Retinol metabolism in Lactobacillus delbrueckii subsp. bulgaricus
Subsystem of Lactobacillus delbrueckii subsp. bulgaricus strain Vib44 (Tjmoutinho/Lactobacillus), a genome-scale metabolic model of Lactobacillus delbrueckii subsp. bulgaricus. It holds 4 reactions and 5 genes.
The model file names no subsystems; reactions are grouped by the subsystem or pathway that their identifiers have in BiGG, VMH, KEGG or MetaCyc, so a group may be only a fragment of its pathway.

- Palmitoyl-CoA + Retinol <=> CoA + Retinol palmitate in the cytosol. Palmitoyl-CoA:retinol O-acyltransferase (EC 2.3.1.76), encoded by 1585_._11_._peg_._605.
- Retinol + Acyl-CoA <=> CoA + H+ + Retinyl ester in the cytosol. Acyl-CoA:retinol O-acyltransferase (EC 2.3.1.76), encoded by 1585_._11_._peg_._605.
- NAD + Retinol <=> NADH + H+ + Retinal in the cytosol. Retinol:NAD+ oxidoreductase (EC 1.1.1.1, 1.1.1.105), encoded by 1585_._11_._peg_._1372 or 1585_._11_._peg_._1373 or 1585_._11_._peg_._1374 or 1585_._11_._peg_._1633.
- Palmitoyl-CoA + 11-cis-Retinol <=> CoA + 11-cis-Retinyl palmitate in the cytosol. Palmitoyl-CoA:retinol O-acyltransferase (EC 2.3.1.76), encoded by 1585_._11_._peg_._605.

Genes: 1585_._11_._peg_._605, 1585_._11_._peg_._1372, 1585_._11_._peg_._1373, 1585_._11_._peg_._1374, 1585_._11_._peg_._1633